# Sulfur cycle - Pseudochrobactrum algeriensis
KEGG pathway pscq01320
Organism: Pseudochrobactrum algeriensis (Prokaryotes > Bacteria > Alphaproteobacteria > Pseudochrobactrum)
Derived from the reference map by orthology, which does not show that the pathway is active here.
Only part of this genome's gene assignments is listed here.
Class: Pathway map

[Reactions]
Sulfate => Adenylyl sulfate. ATP + Sulfate <=> Diphosphate + Adenylyl sulfate (R00529, EC 2.7.7.4). Catalysed by sulfate adenylyltransferase subunit 2: cysD (KHQ08_02845).
Hydrogen sulfide => L-Cysteine. O-Acetyl-L-serine + Hydrogen sulfide <=> L-Cysteine + Acetate (R00897, EC 2.5.1.47). Catalysed by cysteine synthase: KHQ08_08965.

[Modules complete in this genome]
Cysteine biosynthesis, serine => cysteine (M00021)
